One subsystem of LC (Chrats-Melkonian/mi_cheese), a genome-scale metabolic model of an organism or community that the file does not name: 23 reactions and 14 genes.
The model file names no subsystems; reactions are grouped by the subsystem or pathway that their identifiers have in BiGG, VMH, KEGG or MetaCyc, so a group may be only a fragment of its pathway.

1. Homoserine O trans acetylase, EC 2.3.1.31
   Acetyl-CoA + L-Homoserine ⇌ Coenzyme A + O Acetyl L homoserine  (cytosol)
   Genes: CHCC5614_ID_29_6 or CHCC5614_ID_55_31

2. O acetylhomoserine  thiol  lyase, EC 2.5.1.49
   Hydrogen sulfide + O Acetyl L homoserine → Acetate + H+ + L-Homocysteine  (cytosol)
   Genes: CHCC5614_ID_27_62 or CHCC5614_ID_55_31

3. Adenosylhomocysteinase, EC 3.3.1.1
   S-Adenosyl-L-homocysteine + H2O ⇌ Adenosine + L-Homocysteine  (cytosol)

4. Methionine synthase, EC 2.1.1.13
   5-Methyltetrahydrofolate + L-Homocysteine → H+ + L-Methionine + 5,6,7,8-Tetrahydrofolate  (cytosol)
   Genes: CHCC5614_ID_18_5 or CHCC5614_ID_7_11

5. Methionine adenosyltransferase, EC 2.5.1.6
   ATP + H2O + L-Methionine → S-Adenosyl-L-methionine + Phosphate + Diphosphate  (cytosol)
   Genes: CHCC5614_ID_19_6 or CHCC5614_ID_22_28

6. Cytosine 5 methyltransferase, EC 2.1.1.37
   S-Adenosyl-L-methionine + Cytosine ⇌ S-Adenosyl-L-homocysteine + H+ + 5-Methylcytosine  (cytosol)
   Genes: CHCC5614_ID_22_30

7. S-adenosylhomocysteine nucleosidase, EC 3.2.2.9
   S-Adenosyl-L-homocysteine + H2O → Adenine + S-Ribosyl-L-homocysteine  (cytosol)
   Genes: CHCC5614_ID_19_30

8. S-ribosylhomocysteine cleavage enzyme, EC 4.4.1.21
   S-Ribosyl-L-homocysteine → 4,5-dihydroxy-2,3-pentanedione + L-Homocysteine  (cytosol)
   Genes: CHCC5614_ID_8_11

9. 4,5-dihydroxy-2,3-pentanedione cyclization (spontaneous)
   4,5-dihydroxy-2,3-pentanedione → H2O + 4-hydroxy-5-methyl-3(2H)-furanone  (cytosol)
   Genes: none (spontaneous)

10. METS, EC 2.1.1.13
   5-Methyltetrahydrofolate + L-Homocysteine → L-Methionine + 5,6,7,8-Tetrahydrofolate  (cytosol)
   Genes: CHCC5614_ID_18_5

11. Methionine g lyase, EC 4.4.1.11
   H2O + L-Methionine → 2-Oxobutanoate + Ammonium + Methanethiol  (cytosol)

12. Methionine oxidation (spontaneous)
   Hydrogen peroxide + L-Methionine → H2O + L-Methionine Sulfoxide  (cytosol)
   Genes: none (spontaneous)

13. L-methionine-S-oxide reductase, EC 1.8.4.14
   L-Methionine Sulfoxide + Reduced thioredoxin → H2O + L-Methionine + Oxidized thioredoxin  (cytosol)
   Genes: CHCC5614_ID_28_26 or CHCC5614_ID_8_84

14. Methionine oxidation 2 (spontaneous)
   Hydrogen peroxide + L-Methionine → H2O + L-methionine-R-sulfoxide  (cytosol)
   Genes: none (spontaneous)

15. L-methionine-R-sulfoxide reductase, EC 1.8.4.14
   L-methionine-R-sulfoxide + Reduced thioredoxin → H2O + L-Methionine + Oxidized thioredoxin  (cytosol)
   Genes: CHCC5614_ID_28_26 or CHCC5614_ID_8_84

16. Metb1, EC 2.5.1.48
   L-Cysteine + O Acetyl L homoserine → Acetate + L-Cystathionine + H+  (cytosol)
   Genes: CHCC5614_ID_27_62

17. Cystathionine g lyase, EC 4.4.1.1
   L-Cystathionine + H2O → 2-Oxobutanoate + L-Cysteine + Ammonium  (cytosol)
   Genes: CHCC5614_ID_27_62

18. O-succinylhomoserine lyase (L-cysteine), EC 2.5.1.48
   L-Cysteine + O-Succinyl-L-homoserine → L-Cystathionine + H+ + Succinate  (cytosol)
   Genes: CHCC5614_ID_27_62 or CHCC5614_ID_55_31

19. Cystathionine b-lyase, EC 4.4.1.8
   L-Cystathionine + H2O → L-Homocysteine + Ammonium + Pyruvate  (cytosol)
   Genes: CHCC5614_ID_29_3

20. Homoserine O-succinyltransferase, EC 2.3.1.46
   L-Homoserine + Succinyl-CoA → Coenzyme A + O-Succinyl-L-homoserine  (cytosol)
   Genes: CHCC5614_ID_29_6

21. O succinylhomoserine lyase  H2S, EC 2.5.1.-, 2.5.1.48
   Hydrogen sulfide + O-Succinyl-L-homoserine → L-Homocysteine + Succinate  (cytosol)
   Genes: CHCC5614_ID_29_5

22. O-succinylhomoserine lyase (H2S), EC 2.5.1.48
   Hydrogen sulfide + O-Succinyl-L-homoserine → H+ + L-Homocysteine + Succinate  (cytosol)
   Genes: CHCC5614_ID_27_62 or CHCC5614_ID_55_31

23. O succinylhomoserine lyase  elimination   reversible, EC 4.2.99.9
   H2O + O-Succinyl-L-homoserine → 2-Oxobutanoate + H+ + Ammonium + Succinate  (cytosol)
   Genes: CHCC5614_ID_27_62 or CHCC5614_ID_29_5

Genes: CHCC5614_ID_19_30, CHCC5614_ID_27_62, CHCC5614_ID_55_31, CHCC5614_ID_29_3, CHCC5614_ID_22_30, CHCC5614_ID_29_6, CHCC5614_ID_19_6, CHCC5614_ID_22_28, CHCC5614_ID_18_5, CHCC5614_ID_7_11, CHCC5614_ID_28_26, CHCC5614_ID_8_84, CHCC5614_ID_8_11, CHCC5614_ID_29_5

Subsystem: Methionine Metabolism